E_eligens (behzadk/ParaGEM): Transport, Outer Membrane
Organism: an organism or community that the file does not name
4 reactions and 2 genes.
The model file names no subsystems; reactions are grouped by the subsystem or pathway that their identifiers have in BiGG, VMH, KEGG or MetaCyc, so a group may be only a fragment of its pathway.

reaction | equation | compartment | EC | gene rule | PMID
Cromate transport via diffusion (extracellular to periplasm) | Chromate [extracellular space] <=> Chromate [periplasm] | several | - | ACR71828_1 | -
4-hydroxyphenylacetate transport via diffusion (extracellular to periplasm) | 4-Hydroxyphenylacetate [extracellular space] <=> 4-Hydroxyphenylacetate [periplasm] | several | - | ACR73257_1 | -
Nitrogen exchange, diffusion (extra-organism to periplasm) | Nitrogen [extracellular space] <=> Nitrogen [periplasm] | several | - | ACR71828_1 | -
Protoheme transport irreversible out via diffusion (periplasm to extracellular) | Protoheme [periplasm] => Protoheme [extracellular space] | several | - | - | -

Genes: ACR71828_1, ACR73257_1